Cardiolipin Biosynthesis CL(13:0/i-13:0/i-18:0/20:0) (SMP0197331)

Organism: Homo sapiens
Category: Metabolite Pathway / Metabolic

Description
Cardiolipin (CL) is an important component of the inner mitochondrial membrane where it constitutes about 20% of the total lipid composition. It is essential for the optimal function of numerous enzymes that are involved in mitochondrial energy metabolism (Wikipedia). Cardiolipin biosynthesis occurs mainly in the mitochondria, but there also exists an alternative synthesis route for CDP-diacylglycerol that takes place in the endoplasmic reticulum. This second route may supplement this pathway. All membrane-localized enzymes are coloured dark green in the image. First, dihydroxyacetone phosphate (or glycerone phosphate) from glycolysis is used by the cytosolic enzyme glycerol-3-phosphate dehydrogenase [NAD(+)] to synthesize sn-glycerol 3-phosphate. Second, the mitochondrial outer membrane enzyme glycerol-3-phosphate acyltransferase esterifies an acyl-group to the sn-1 position of sn-glycerol 3-phosphate to form 1-acyl-sn-glycerol 3-phosphate (lysophosphatidic acid or LPA). Third, the enzyme 1-acyl-sn-glycerol-3-phosphate acyltransferase converts LPA into phosphatidic acid (PA or 1,2-diacyl-sn-glycerol 3-phosphate) by esterifying an acyl-group to the sn-2 position of the glycerol backbone. PA is then transferred to the inner mitochondrial membrane to continue cardiolipin synthesis. Fourth, magnesium-dependent phosphatidate cytidylyltransferase catalyzes the conversion of PA into CDP-diacylglycerol. Fifth, CDP-diacylglycerol--glycerol-3-phosphate 3-phosphatidyltransferase synthesizes phosphatidylglycerophosphate (PGP). Sixth, phosphatidylglycerophosphatase and protein-tyrosine phosphatase dephosphorylates PGP to form phosphatidylglycerol (PG). Last, cardiolipin synthase catalyzes the synthesis of cardiolipin by transferring a phosphatidyl group from a second CDP-diacylglycerol to PG. It requires a divalent metal cation cofactor.

References
PMID 16678169, PMID 21173190, PMID 22409430, PMID 16460752, PMID 24549054, PMID 7772607, PMID 14702039, PMID 17974005